Valine, leucine, and isoleucine metabolism in an organism or community that the file does not name
Subsystem of lane121s003952_megahit (franciscozorrilla/soil_auxo), a genome-scale metabolic model of an organism or community that the file does not name. It holds 19 reactions and 18 genes.
The model file names no subsystems; reactions are grouped by the subsystem or pathway that their identifiers have in BiGG, VMH, KEGG or MetaCyc, so a group may be only a fragment of its pathway.

1. Acetolactate synthase, EC 2.2.1.6
   H+ + 2 Pyruvate → (S)-2-Acetolactate + CO2  (cytosol)
   Genes: k141_99_flag_0_multi_226_8055_len_145127_149 or (k141_157_flag_0_multi_231_9842_len_351463_72 and k141_157_flag_0_multi_231_9842_len_351463_73)
   Rhea 25249, 25250; KEGG R00226; MetaNetX MNXR95271

2. Ketol-acid reductoisomerase (2,3-dihydroxy-3-methylbutanoate), EC 1.1.1.383, 1.1.1.86
   (R)-2,3-Dihydroxy-3-methylbutanoate + NADP+ ⇌ (S)-2-Acetolactate + H+ + NADPH  (cytosol)
   Genes: k141_157_flag_0_multi_231_9842_len_351463_74
   Rhea 22068, 22069; KEGG R04439; MetaNetX MNXR97523

3. Acyl CoA dehydrogenase  isobutyryl CoA, EC 1.3.99.2
   2 Isobutyryl-CoA + O2 → 2 2-Methylprop-2-enoyl-CoA + 2 H2O  (cytosol)
   Genes: k141_184_flag_0_multi_229_9973_len_1007682_121 or k141_184_flag_0_multi_229_9973_len_1007682_663 or k141_87_flag_1_multi_235_9603_len_142086_70
   MetaNetX MNXR95362

4. Dihydroxy-acid dehydratase (2,3-dihydroxy-3-methylbutanoate), EC 4.2.1.9
   (R)-2,3-Dihydroxy-3-methylbutanoate → 3-Methyl-2-oxobutanoate + H2O  (cytosol)
   Genes: k141_175_flag_0_multi_233_9605_len_199340_90
   Rhea 24809, 24810; KEGG R04441; MetaNetX MNXR97358

5. 2-isopropylmalate synthase, EC 2.3.3.13
   3-Methyl-2-oxobutanoate + Acetyl-CoA + H2O → 3-Carboxy-3-hydroxy-4-methylpentanoate + CoA + H+  (cytosol)
   Genes: k141_10_flag_0_multi_352_9883_len_8515_8 or k141_157_flag_0_multi_231_9842_len_351463_75
   Rhea 21524, 21525; KEGG R01213; MetaNetX MNXR100879

6. 2-isopropylmalate hydratase, EC 4.2.1.33
   2-Isopropylmaleate + H2O ⇌ 3-Carboxy-3-hydroxy-4-methylpentanoate  (cytosol)
   Genes: k141_157_flag_0_multi_231_9842_len_351463_77 and k141_157_flag_0_multi_231_9842_len_351463_78
   Rhea 16293, 16294; KEGG R03968; MetaNetX MNXR100826

7. Valine dehydrogenase, EC 1.4.1.23, 1.4.1.9
   H2O + NAD+ + L-Valine ⇌ 3-Methyl-2-oxobutanoate + H+ + NADH + Ammonium  (cytosol)
   Genes: k141_181_flag_1_multi_236_9896_len_272653_4
   Rhea 30763, 30764; KEGG R01434; MetaNetX MNXR105183

8. Valine transaminase, EC 2.6.1.42, 2.6.1.6
   2-Oxoglutarate + L-Valine ⇌ 3-Methyl-2-oxobutanoate + L-Glutamate  (cytosol)
   Genes: k141_157_flag_0_multi_231_9842_len_351463_71
   Rhea 24813, 24814; KEGG R01214; MetaNetX MNXR96230

9. Isoleucine transaminase, EC 2.6.1.42
   2-Oxoglutarate + L-Isoleucine ⇌ (S)-3-Methyl-2-oxopentanoate + L-Glutamate  (cytosol)
   Genes: k141_157_flag_0_multi_231_9842_len_351463_71
   Rhea 24801, 24802; KEGG R02199; MetaNetX MNXR96228

10. Leucine transaminase, EC 2.6.1.42, 2.6.1.6, 2.6.1.67
   2-Oxoglutarate + L-Leucine ⇌ 4-Methyl-2-oxopentanoate + L-Glutamate  (cytosol)
   Genes: k141_157_flag_0_multi_231_9842_len_351463_71
   Rhea 18321, 18322; KEGG R01090; MetaNetX MNXR96229

11. L leucine dehydrogenase, EC 1.4.1.9
   H2O + L-Leucine + NAD+ ⇌ 4-Methyl-2-oxopentanoate + H+ + NADH + Ammonium  (cytosol)
   Genes: k141_181_flag_1_multi_236_9896_len_272653_4
   Rhea 12220, 12221; KEGG R01088; MetaNetX MNXR101096

12. 3-isopropylmalate dehydrogenase, EC 1.1.1.85
   3-Carboxy-2-hydroxy-4-methylpentanoate + NAD+ → 3-Carboxy-4-methyl-2-oxopentanoate + H+ + NADH  (cytosol)
   Genes: k141_157_flag_0_multi_231_9842_len_351463_76
   Rhea 10892, 10893; KEGG R04426; MetaNetX MNXR100878

13. 2-Oxo-4-methyl-3-carboxypentanoate decarboxylation, EC 1.1.1.85
   3-Carboxy-4-methyl-2-oxopentanoate + H+ → 4-Methyl-2-oxopentanoate + CO2  (cytosol)
   Genes: none (spontaneous)
   Rhea 25078, 25079; KEGG R01652; MetaNetX MNXR102180

14. 3-isopropylmalate dehydratase, EC 4.2.1.33
   3-Carboxy-2-hydroxy-4-methylpentanoate ⇌ 2-Isopropylmaleate + H2O  (cytosol)
   Genes: k141_157_flag_0_multi_231_9842_len_351463_77 and k141_157_flag_0_multi_231_9842_len_351463_78
   Rhea 10676, 10677; KEGG R04001; MetaNetX MNXR100827

15. Methylmalonate semialdehyde dehydrogenase, EC 1.2.1.27
   2-Methyl-3-oxopropanoate + CoA + NAD+ → CO2 + NADH + Propanoyl-CoA  (cytosol)
   Genes: k141_137_flag_0_multi_230_9901_len_278176_47
   KEGG R00922; MetaNetX MNXR101662

16. L-threonine deaminase, EC 4.3.1.19
   L-Threonine → 2-Oxobutanoate + Ammonium  (cytosol)
   Genes: k141_175_flag_0_multi_233_9605_len_199340_89 or k141_67_flag_0_multi_377_9576_len_8837_4
   Rhea 22108, 22109; KEGG R00996; MetaNetX MNXR104714

17. 2-aceto-2-hydroxybutanoate synthase, EC 2.2.1.6
   2-Oxobutanoate + H+ + Pyruvate → (S)-2-Aceto-2-hydroxybutanoate + CO2  (cytosol)
   Genes: k141_99_flag_0_multi_226_8055_len_145127_149 or (k141_157_flag_0_multi_231_9842_len_351463_72 and k141_157_flag_0_multi_231_9842_len_351463_73)
   Rhea 27654, 27655; KEGG R08648; MetaNetX MNXR95260

18. Ketol-acid reductoisomerase (2-Acetolactate), EC 1.1.1.86
   (S)-2-Aceto-2-hydroxybutanoate + H+ + NADPH ⇌ (R)-2,3-Dihydroxy-3-methylpentanoate + NADP+  (cytosol)
   Genes: k141_157_flag_0_multi_231_9842_len_351463_74
   Rhea 13493, 13494; MetaNetX MNXR100902

19. Dihydroxy-acid dehydratase (2,3-dihydroxy-3-methylpentanoate), EC 4.2.1.9
   (R)-2,3-Dihydroxy-3-methylpentanoate → (S)-3-Methyl-2-oxopentanoate + H2O  (cytosol)
   Genes: k141_175_flag_0_multi_233_9605_len_199340_90
   Rhea 27694, 27695; KEGG R05070; MetaNetX MNXR97359

Genes: k141_99_flag_0_multi_226_8055_len_145127_149, k141_157_flag_0_multi_231_9842_len_351463_72, k141_157_flag_0_multi_231_9842_len_351463_73, k141_184_flag_0_multi_229_9973_len_1007682_121, k141_184_flag_0_multi_229_9973_len_1007682_663, k141_87_flag_1_multi_235_9603_len_142086_70, k141_175_flag_0_multi_233_9605_len_199340_90, k141_157_flag_0_multi_231_9842_len_351463_71, k141_157_flag_0_multi_231_9842_len_351463_76, k141_157_flag_0_multi_231_9842_len_351463_77, k141_157_flag_0_multi_231_9842_len_351463_78, k141_10_flag_0_multi_352_9883_len_8515_8, k141_157_flag_0_multi_231_9842_len_351463_75, k141_157_flag_0_multi_231_9842_len_351463_74, k141_181_flag_1_multi_236_9896_len_272653_4, k141_137_flag_0_multi_230_9901_len_278176_47, k141_175_flag_0_multi_233_9605_len_199340_89, k141_67_flag_0_multi_377_9576_len_8837_4